Proteasome - Mycobacterium tuberculosis CCDC5079
KEGG pathway mtur03050
Organism: Mycobacterium tuberculosis CCDC5079 (Prokaryotes > Bacteria > Actinomycetota > Mycobacterium)
Derived from the reference map by orthology, which does not show that the pathway is active here.
Class: Genetic Information Processing > Folding, sorting and degradation

The proteasome is a protein-destroying apparatus involved in many essential cellular functions, such as regulation of cell cycle, cell differentiation, signal transduction pathways, antigen processing for appropriate immune responses, stress signaling, inflammatory responses, and apoptosis. It is capable of degrading a variety of cellular proteins in a rapid and timely fashion and most substrate proteins are modified by ubiquitin before their degradation by the proteasome. The proteasome is a large protein complex consisting of a proteolytic core called the 20S particle and ancillary factors that regulate its activity in various ways. The most common form is the 26S proteasome containing one 20S core particle and two 19S regulatory particles that enable the proteasome to degrade ubiquitinated proteins by an ATP-dependent mechanism. Another form is the immunoproteasome containing two 11S regulatory particles, PA28 alpha and PA28 beta, which are induced by interferon gamma under the conditions of intensified immune response. Other regulatory particles include PA28 gamma and PA200. Although PA28 gamma also belongs to a family of activators of the 20S proteasome, it is localized within the nucleus and forms a homoheptamer. PA28 gamma has been implicated in the regulation of cell cycle progression and apoptosis. PA200 has been identified as a large nuclear protein that stimulates proteasomal hydrolysis of peptides.

## Genes
- CFBS_2240: AAA ATPase family protein [K13527]
- prcA (CFBS_2234): proteasome subunit alpha [K03432; EC 3.4.25.1]
- prcB (CFBS_2235): proteasome subunit beta [K03433; EC 3.4.25.1]
